Sphingolipid metabolism in Homo sapiens
Subsystem of MCF7_ecModel (SysBioChalmers/EnzymeConstrained_humanModels), a genome-scale metabolic model of Homo sapiens. It holds 24 reactions and 36 genes.

1. HMR_8245
   H2O + SM pool -> fatty acid-LD-TG1 pool + sphingosylphosphorylcholine  (cytosol)

2. (arm)
   H2O + sphingosylphosphorylcholine -> pmet_HMR_8246  (cytosol)
   Genes: SMPD2 or SMPD4 or SMPD1

3. (arm)
   palmitoyl-CoA + serine -> pmet_HMR_0738  (cytosol)
   Genes: SPTLC1 or SPTLC2

4. (No1)
   3-dehydrosphinganine [cytosol] + H+ [cytosol] + NADPH [cytosol] + 0.000259605 prot_Q06136 [extracellular] -> NADP+ [cytosol] + sphinganine [cytosol]
   Genes: KDSR

5. (arm)
   ATP + sphinganine -> pmet_HMR_0744  (cytosol)
   Genes: SPHK2 or DBP or SPHK1

6. (arm)
   acyl-CoA-LD-SM pool + sphinganine -> pmet_HMR_0750  (cytosol)
   Genes: CERS4 or CERS5 or CERS2 or CERS6

7. (reversible) (arm)
   fatty acid-LD-SM pool + sphinganine -> pmet_HMR_0753_REV  (cytosol)
   Genes: ENSG00000072444 or ACER3 or ASAH1 or ACER2 or ASAH2

8. (arm)
   dihydroceramide pool + H2O -> pmet_HMR_0753  (cytosol)
   Genes: ENSG00000072444 or ACER3 or ASAH1 or ACER2 or ASAH2

9. (arm)
   dihydroceramide pool + H+ + NADPH + O2 -> pmet_HMR_0754  (cytosol)
   Genes: DEGS1 or DEGS2

10. (arm)
   ATP + sphingosine -> pmet_HMR_0773  (cytosol)
   Genes: SPHK2 or DBP or SPHK1

11. (arm)
   H2O + sphingosine-1-phosphate -> pmet_HMR_0775  (cytosol)
   Genes: PLPP1 or LPIN2 or LPIN3 or LPIN1 or PLPP2 or PLPP3

12. (No1)
   sphingosine-1-phosphate [cytosol] + 4.65289e-06 prot_O95470 [extracellular] -> ethanolamine-phosphate [cytosol] + hexadecenal [cytosol]
   Genes: SGPL1

13. (No1)
   ethanolamine-phosphate [cytosol] + hexadecanal [cytosol] + 4.65289e-06 prot_O95470 [extracellular] -> sphinganine-1-phosphate [cytosol]
   Genes: SGPL1

14. (arm)
   H2O + sphinganine-1-phosphate -> pmet_HMR_0746  (cytosol)
   Genes: PLPP1 or LPIN2 or LPIN3 or LPIN1 or PLPP2 or PLPP3

15. HMR_0781, EC 1.3.1.27
   H+ + hexadecenal + NADPH -> hexadecanal + NADP+  (cytosol)

16. (arm)
   H2O + SM pool -> pmet_HMR_0795  (cytosol)
   Genes: SMPD2 or SMPD4 or SMPD1

17. (No1)
   dihydroceramide pool [cytosol] + NADP+ [cytosol] + 0.000793651 prot_O15121 [extracellular] -> ceramide pool [cytosol] + H+ [cytosol] + NADPH [cytosol]
   Genes: DEGS1

18. (arm)
   ceramide pool + PC-LD pool -> pmet_HMR_0736  (cytosol)
   Genes: SGMS2 or SGMS1

19. (arm)
   ceramide pool + CoA -> pmet_HMR_0758  (cytosol)
   Genes: CERS4 or CERS5 or CERS2 or CERS6

20. (No1)
   ATP [cytosol] + ceramide pool [cytosol] + 0.000292193 prot_Q8TCT0 [extracellular] -> ADP [cytosol] + ceramide-1P pool [cytosol]
   Genes: CERK

21. (arm)
   ceramide-1P pool + H2O -> pmet_HMR_0767  (cytosol)
   Genes: PLPP1 or LPIN2 or PLPPR2 or PLPPR3 or LPIN3 or LPIN1 or PLPP2 or PLPP5 or PLPP3

22. (No1)
   ceramide pool [cytosol] + UDP-glucose [cytosol] + 0.103218 prot_Q16739 [extracellular] -> glucosylceramide pool [cytosol] + UDP [cytosol]
   Genes: UGCG

23. (arm)
   glucosylceramide pool + H2O -> pmet_HMR_0762  (cytosol)
   Genes: GBA2 or GBA1

24. (No1)
   dihydroceramide pool [cytosol] + FAD [cytosol] + 0.000793651 prot_O15121 [extracellular] -> ceramide pool [cytosol] + FADH2 [cytosol]
   Genes: DEGS1